One subsystem of Model Exported from COBRA Toolbox (emilpaulitz/PCM), a genome-scale metabolic model of Arabidopsis thaliana: 4 reactions and 5 genes.

1. D-glyceraldehyde-3-phosphate aldose-ketose-isomerase, EC 5.3.1.1
   Glyceraldehyde 3-phosphate <=> Dihydroxyacetone phosphate  (chloroplast)
   Genes: LOC110897469 or LOC110923331 or lcl_NC_035449.2_prot_XP_022023148.1_2431

2. 1D-myo-inositol-3-phosphate lyase (isomerizing), EC 5.5.1.4
   D-Glucose 6-phosphate => 1D-myo-Inositol 3-phosphate  (chloroplast)

3. 1D-myo-inositol 3-phosphate phosphohydrolase, EC 3.1.3.25
   H2O, water + 1D-myo-Inositol 3-phosphate => Orthophosphate + 2 H+, proton + myo-Inositol  (chloroplast)
   Genes: IMPL1 [At1g31190] or IMPL2 [At4g39120]
   Note: Imported from aragem model, gpr from Uniprot

4. ATP:1D-myo-inositol 3-phosphotransferase;, EC 2.7.1.64
   Adenosine 5-triphosphate + H+, proton + myo-Inositol => Adenosine 5-diphosphate + 1D-myo-Inositol 3-phosphate  (chloroplast)
   Genes: unknown gene
   Note: Evidence and GPR from Uniprot or BRENDA

Genes: LOC110897469, LOC110923331, lcl_NC_035449.2_prot_XP_022023148.1_2431, IMPL1, IMPL2

Subsystem: Inositol phosphate metabolism